# Lysine degradation - Cupriavidus sp. USMAA2-4
KEGG pathway cuu00310
Organism: Cupriavidus sp. USMAA2-4 (Prokaryotes > Bacteria > Betaproteobacteria > Cupriavidus)
Projected from a reference pathway through KEGG orthologs, so not all of it need apply to this organism.
Class: Metabolism > Amino acid metabolism

Reactions
* 5-Oxopentanoate <=> Glutarate. 5-Oxopentanoate + NAD+ + H2O <=> Glutarate + NADH + H+ (R02401, EC 1.2.1.20). Catalysed by succinate-semialdehyde dehydrogenase / glutarate-semialdehyde dehydrogenase: gabD (BKK79_22425), BKK79_23105, gabD (BKK79_25170), gabD (BKK79_26165), BKK79_27490, gabD (BKK79_29750).
* Glutarate => Glutaryl-CoA. Glutarate + Succinyl-CoA <=> Glutaryl-CoA + Succinate (R13035, EC 2.8.3.-). Catalysed by glutaryl-CoA transferase: BKK79_16525, BKK79_24925, BKK79_32760.
* Glutaryl-CoA => Crotonoyl-CoA. Glutaryl-CoA + Electron-transferring flavoprotein <=> Crotonoyl-CoA + Reduced electron-transferring flavoprotein + CO2 (R02488, EC 1.3.8.6). Catalysed by glutaryl-CoA dehydrogenase: BKK79_16310.
* Crotonoyl-CoA => (S)-3-Hydroxybutanoyl-CoA. (S)-3-Hydroxybutanoyl-CoA <=> Crotonoyl-CoA + H2O (R03026, EC 4.2.1.17). Catalysed by enoyl-CoA hydratase: BKK79_13290.
* Acetoacetyl-CoA => Acetyl-CoA. 2 Acetyl-CoA <=> CoA + Acetoacetyl-CoA (R00238, EC 2.3.1.9). Catalysed by acetyl-CoA C-acetyltransferase: BKK79_02720, BKK79_09700, BKK79_19440, BKK79_19480, BKK79_24915, BKK79_32465, BKK79_35040.
* L-Lysine <=> D-Lysine (R00460, EC 5.1.1.10). Catalysed by amino-acid racemase: BKK79_01430.
* Delta1-Piperideine-2-carboxylate => L-Pipecolate. L-Pipecolate + NADP+ <=> Delta1-Piperideine-2-carboxylate + NADPH + H+ (R02203, EC 1.5.1.1). Catalysed by 1-piperideine-2-carboxylate/1-pyrroline-2-carboxylate reductase [NAD(P)H]: BKK79_11375.
* L-2-Aminoadipate 6-semialdehyde <=> L-2-Aminoadipate (R13037). Catalysed by L-aminoadipate-semialdehyde dehydrogenase: BKK79_12950.
* [Dihydrolipoyllysine-residue succinyltransferase] S-glutaryldihydrolipoyllysine => Glutaryl-CoA. Glutaryl-CoA + Enzyme N6-(dihydrolipoyl)lysine <=> CoA + [Dihydrolipoyllysine-residue succinyltransferase] S-glutaryldihydrolipoyllysine (R02571, EC 2.3.1.61). Catalysed by 2-oxoglutarate dehydrogenase E2 component (dihydrolipoamide succinyltransferase): BKK79_18445.
* Enzyme N6-(dihydrolipoyl)lysine => Enzyme N6-(lipoyl)lysine. Enzyme N6-(dihydrolipoyl)lysine + NAD+ <=> Enzyme N6-(lipoyl)lysine + NADH + H+ (R07618, EC 1.8.1.4). Catalysed by dihydrolipoyl dehydrogenase: BKK79_18450, BKK79_19185, BKK79_22415, BKK79_35125.
* D-Lysine <=> 6-Amino-2-oxohexanoate. D-Lysine + 2-Oxo acid <=> 6-Amino-2-oxohexanoate + D-Amino acid (R02851, EC 2.6.1.21). Catalysed by D-alanine transaminase: BKK79_02640.
* Delta1-Piperideine-2-carboxylate => L-Pipecolate. L-Pipecolate + NAD+ <=> Delta1-Piperideine-2-carboxylate + NADH + H+ (R02201, EC 1.5.1.1). Catalysed by 1-piperideine-2-carboxylate/1-pyrroline-2-carboxylate reductase [NAD(P)H]: BKK79_11375.
* 4-Trimethylammoniobutanal => 4-Trimethylammoniobutanoate. 4-Trimethylammoniobutanal + NAD+ + H2O <=> 4-Trimethylammoniobutanoate + NADH + H+ (R03283, EC 1.2.1.3). Catalysed by aldehyde dehydrogenase (NAD+): BKK79_02600, BKK79_05990.
